Path2Models BMID000000140680: Purine metabolism
Organism: Porphyromonas gingivalis (strain TDC60)
76 reactions and 76 genes.
The model assigns no subsystems; reactions are grouped by the KEGG pathway of their KEGG reaction, so a group may be only a fragment of its pathway. Arrows are two-way because the pipeline did not curate directions.

1. ATP:D-ribose-5-phosphate diphosphotransferase (MNXR55861_i), EC 2.7.6.1
   H(+) + AMP + 5-phosphoribosyl diphosphate <=> ATP + D-ribose 5-phosphate  (intracellular)
   Genes: PGTDC60_1322 or MetaCyc_GJTB_1359_MONOMER
   KEGG R01049

2. AMP phosphoribohydrolase (MNXR55044_i), EC 3.2.2.4
   adenine + D-ribose 5-phosphate <=> AMP + H2O  (intracellular)
   Genes: PGTDC60_0870 or MetaCyc_GJTB_890_MONOMER
   KEGG R00182

3. 5'-Inosinate phosphoribohydrolase (MNXR56494_i), EC 3.2.2.12
   hypoxanthine + D-ribose 5-phosphate <=> IMP(2-) + H2O  (intracellular)
   Genes: PGTDC60_1907
   KEGG R01128

4. IMP:L-aspartate ligase (GDP-forming) (MNXR54990_i), EC 6.3.4.4
   H(+) + IMP(2-) + L-aspartate(1-) + GTP <=> 2 H(+) + GDP(2-) + N(6)-(1,2-dicarboxylatoethyl)-AMP(4-) + phosphate  (intracellular)
   Genes: PGTDC60_1581 or MetaCyc_GJTB_1623_MONOMER
   KEGG R01135

5. N6-(1,2-dicarboxyethyl)AMP AMP-lyase (fumarate-forming) (MNXR514_i), EC 4.3.2.2
   AMP + fumarate(2-) <=> N(6)-(1,2-dicarboxylatoethyl)-AMP(4-)  (intracellular)
   Genes: PGTDC60_1092 or MetaCyc_GJTB_1116_MONOMER
   KEGG R01083

6. 2'-Deoxyguanosine 5'-diphosphate:oxidized-thioredoxin 2'-oxidoreductase (MNXR55888_i), EC 1.17.4.1
   thioredoxin + GDP(2-) <=> thioredoxin disulfide + H2O + dGDP  (intracellular)
   Genes: PGTDC60_1086 or MetaCyc_GJTB_1110_MONOMER
   KEGG R02019

7. ATP:dGMP phosphotransferase (MNXR55214_i), EC 2.7.4.12, 2.7.4.8
   dGDP + ADP <=> ATP + dGMP(2-)  (intracellular)
   Genes: PGTDC60_1631
   KEGG R02090

8. 2'-Deoxyguanosine 5'-monophosphate phosphohydrolase (MNXR3881_i), EC 3.1.3.2, 3.1.3.31, 3.1.3.5, 3.1.3.6, 3.6.1.11
   H2O + dGMP(2-) <=> 2'-deoxyguanosine + phosphate  (intracellular)
   Genes: PGTDC60_1260
   KEGG R01968

9. Deoxyguanosine:orthophosphate ribosyltransferase (MNXR4525_i), EC 2.4.2.1, 2.4.2.4
   guanine + 2-deoxy-alpha-D-ribose 1-phosphate(2-) <=> 2'-deoxyguanosine + phosphate  (intracellular)
   Genes: PGTDC60_1684
   KEGG R01969

10. dGTP triphosphohydrolase (MNXR3905_i), EC 3.1.5.1
   H2O + dGTP(3-) <=> H(+) + triphosphate(4-) + 2'-deoxyguanosine  (intracellular)
   Genes: PGTDC60_0276 or MetaCyc_GJTB_279_MONOMER
   KEGG R01856

11. ATP:deoxyguanosine 5'-phosphotransferase (MNXR1527_i), EC 2.7.1.113, 2.7.1.74
   H(+) + dGMP(2-) + ADP <=> ATP + 2'-deoxyguanosine  (intracellular)
   Genes: PGTDC60_1260
   KEGG R01967

12. 2'-Deoxyguanosine 5'-triphosphate diphosphohydrolase (MNXR3894_i), EC 3.5.4.25, 3.6.1.-, 3.6.1.19, 3.6.1.23, 3.6.1.55, 3.6.1.56
   H2O + dGTP(3-) <=> H(+) + diphosphate(3-) + dGMP(2-)  (intracellular)
   Genes: PGTDC60_0599 or PGTDC60_0698 or PGTDC60_1046
   KEGG R01855

13. 5-phosphoribosylamine:diphosphate phospho-alpha-D-ribosyltransferase (glutamate-amidating) (MNXR55597_i), EC 2.4.2.14
   H2O + L-glutamine zwitterion + 5-phosphoribosyl diphosphate <=> diphosphate(3-) + 5-phosphonato-D-ribosylaminium(1-) + L-glutamate  (intracellular)
   Genes: PGTDC60_1646 or MetaCyc_GJTB_1689_MONOMER
   KEGG R01072

14. Xanthosine-5'-phosphate:L-glutamine amido-ligase (AMP-forming) (MNXR32727_i), EC 6.3.4.1, 6.3.5.2
   H2O + 5'-xanthylate(2-) + ATP + L-glutamine zwitterion <=> 2 H(+) + diphosphate(3-) + GMP(3-) + AMP + L-glutamate  (intracellular)
   Genes: PGTDC60_1715 or MetaCyc_GJTB_1762_MONOMER
   KEGG R01231

15. 5'-Phosphoribosylformylglycinamide:L-glutamine amido-ligase (ADP-forming) (MNXR55855_i), EC 6.3.5.3
   H2O + ATP + L-glutamine zwitterion + N(2)-formyl-N(1)-(5-phospho-D-ribosyl)glycinamide(2-) <=> H(+) + 2-(Formamido)-N1-(5-prime-phosphoribosyl)acetamidine + ADP + L-glutamate + phosphate  (intracellular)
   Genes: PGTDC60_1410 or MetaCyc_GJTB_1449_MONOMER
   KEGG R04463

16. 2-(Formamido)-N1-(5-phosphoribosyl)acetamidine cyclo-ligase (ADP-forming) (MNXR55853_i), EC 6.3.3.1
   H(+) + ATP + 2-(Formamido)-N1-(5-prime-phosphoribosyl)acetamidine <=> H(+) + 5-amino-1-(5-phosphonato-D-ribosyl)imidazol-3-ium + ADP + phosphate  (intracellular)
   Genes: PGTDC60_0355 or MetaCyc_GJTB_360_MONOMER
   KEGG R04208

17. 5-amino-1-(5-phospho-D-ribosyl)imidazole:carbon-dioxide ligase (ADP-forming) (MNXR590_i), EC 6.3.4.18
   2 H(+) + 5-carboxylatoamino-1-(5-O-phosphonato-D-ribosyl)imidazole(3-) + ADP + phosphate <=> ATP + 5-amino-1-(5-phosphonato-D-ribosyl)imidazol-3-ium + bicarbonate  (intracellular)
   KEGG R07404

18. 1-(5-phospho-D-ribosyl)-5-amino-4-imidazolecarboxylate carboxy-lyase (MNXR592_i), EC 4.1.1.21
   2 H(+) + 5-amino-1-(5-phosphonato-D-ribosyl)imidazole-4-carboxylate <=> CO(2) + 5-amino-1-(5-phosphonato-D-ribosyl)imidazol-3-ium  (intracellular)
   Genes: MetaCyc_GJTB_893_MONOMER
   KEGG R04209

19. Xanthosine-5'-phosphate:ammonia ligase (AMP-forming) (MNXR2788_i), EC 6.3.4.1, 6.3.5.2
   2 H(+) + diphosphate(3-) + GMP(3-) + AMP <=> NH4(+) + 5'-xanthylate(2-) + ATP  (intracellular)
   Genes: PGTDC60_1715 or MetaCyc_GJTB_1762_MONOMER
   KEGG R01230

20. Adenosine aminohydrolase (MNXR466_i), EC 3.5.4.4
   H(+) + H2O + adenosine <=> NH4(+) + inosine  (intracellular)
   KEGG R01560

21. Inosine 5'-monophosphate phosphohydrolase (MNXR3873_i), EC 3.1.3.1, 3.1.3.31, 3.1.3.5
   inosine + phosphate <=> IMP(2-) + H2O  (intracellular)
   Genes: PGTDC60_1260 or MetaCyc_GJTB_867_MONOMER
   KEGG R01126

22. IMP:NAD+ oxidoreductase (MNXR3100_i), EC 1.1.1.205
   H(+) + NADH(2-) + 5'-xanthylate(2-) <=> IMP(2-) + H2O + NAD(+)  (intracellular)
   Genes: PGTDC60_1642 or MetaCyc_GJTB_1685_MONOMER
   KEGG R01130

23. IMP:diphosphate phospho-D-ribosyltransferase (MNXR55640_i), EC 2.4.2.8
   hypoxanthine + 5-phosphoribosyl diphosphate <=> diphosphate(3-) + IMP(2-)  (intracellular)
   Genes: PGTDC60_1907 or MetaCyc_GJTB_1311_MONOMER or MetaCyc_GJTB_1958_MONOMER
   KEGG R01132

24. Inosine 5'-triphosphate pyrophosphohydrolase (MNXR3904_i), EC 3.6.1.-, 3.6.1.19, 3.6.1.8
   H2O + ITP(3-) <=> H(+) + diphosphate(3-) + IMP(2-)  (intracellular)
   Genes: PGTDC60_0599 or PGTDC60_0698 or PGTDC60_1046
   KEGG R00720

25. IMP 1,2-hydrolase (decyclizing) (MNXR3099_i), EC 2.1.2.3, 3.5.4.10
   IMP(2-) + H2O <=> 5-formamido-1-(5-phospho-D-ribosyl)imidazole-4-carboxamide(2-)  (intracellular)
   Genes: PGTDC60_2067 or MetaCyc_GJTB_2121_MONOMER
   KEGG R01127

26. 10-Formyltetrahydrofolate:5'-phosphoribosyl-5-amino-4-imidazolecarboxamide formyltransferase (MNXR588_i), EC 2.1.2.3
   10-formyltetrahydrofolate(2-) + 5-amino-1-(5-phospho-D-ribosyl)imidazole-4-carboxamide(2-) <=> 5-formamido-1-(5-phospho-D-ribosyl)imidazole-4-carboxamide(2-) + (6S)-5,6,7,8-tetrahydrofolate  (intracellular)
   Genes: PGTDC60_2067 or PGTDC60_1370 or PGTDC60_2150 or MetaCyc_GJTB_2121_MONOMER
   KEGG R04560

27. 5-formaminoimidazole-4-carboxamide-1-beta-D-ribofuranosyl 5'-monophosphate synthetase (MNXR589_i), EC 6.3.4.-
   ATP + 5-amino-1-(5-phospho-D-ribosyl)imidazole-4-carboxamide(2-) + formate <=> 5-formamido-1-(5-phospho-D-ribosyl)imidazole-4-carboxamide(2-) + ADP + phosphate  (intracellular)
   Genes: PGTDC60_2067
   KEGG R06975

28. 10-Formyltetrahydrofolate:5'-phosphoribosylglycinamide formyltransferase (MNXR2551_i), EC 2.1.2.2
   H(+) + N(2)-formyl-N(1)-(5-phospho-D-ribosyl)glycinamide(2-) + (6S)-5,6,7,8-tetrahydrofolate <=> 10-formyltetrahydrofolate(2-) + N(1)-(5-phospho-D-ribosyl)glycinamide(1-)  (intracellular)
   Genes: PGTDC60_1370 or PGTDC60_2067 or PGTDC60_2150 or MetaCyc_GJTB_1409_MONOMER
   KEGG R04325

29. 5-Phospho-D-ribosylamine:glycine ligase (ADP-forming) (MNXR4421_i), EC 6.3.4.13
   H(+) + N(1)-(5-phospho-D-ribosyl)glycinamide(1-) + ADP + phosphate <=> glycine + ATP + 5-phosphonato-D-ribosylaminium(1-)  (intracellular)
   Genes: PGTDC60_2109 or MetaCyc_GJTB_2163_MONOMER
   KEGG R04144

30. 5-Formiminotetrahydrofolate:glycine N-formiminotransferase (MNXR6198_i), EC 2.1.2.4
   glycine + 5-formimidoyltetrahydrofolate(2-) <=> N-formimidoylglycine zwitterion + (6S)-5,6,7,8-tetrahydrofolate  (intracellular)
   Genes: PGTDC60_1448
   KEGG R02729

31. ATP:polynucleotide adenylyltransferase (MNXR59150_i), EC 2.7.7.19, 2.7.7.48, 2.7.7.6
   ATP + A 3'-phosphopolynucleotide <=> diphosphate(3-) + A 3'-phosphopolynucleotide  (intracellular)
   Genes: PGTDC60_0181 or PGTDC60_1509 or PGTDC60_1510
   KEGG R00435

32. polyribonucleotide:phosphate adenylyltransferase (MNXR59152_i), EC 2.7.7.8
   A 3'-phosphopolynucleotide + phosphate <=> A 3'-phosphopolynucleotide + ADP  (intracellular)
   Genes: PGTDC60_1883
   KEGG R00437

33. polyribonucleotide:phosphate guanylyltransferase (MNXR59154_i), EC 2.7.7.8
   A 3'-phosphopolynucleotide + phosphate <=> GDP(2-) + A 3'-phosphopolynucleotide  (intracellular)
   Genes: PGTDC60_1883
   KEGG R00439

34. GTP:RNA guanylyltransferase (DNA-directed) (MNXR59156_i), EC 2.7.7.48, 2.7.7.6
   A 3'-phosphopolynucleotide + GTP <=> diphosphate(3-) + A 3'-phosphopolynucleotide  (intracellular)
   Genes: PGTDC60_0181 or PGTDC60_1509 or PGTDC60_1510
   KEGG R00441

35. Deoxyadenosine 5'-triphosphate:DNA deoxynucleotidyltransferase (DNA-directed) (MNXR14582_i), EC 2.7.7.7
   diphosphate(3-) + DNA <=> dATP + DNA  (intracellular)
   Genes: PGTDC60_0035 or PGTDC60_0100 or PGTDC60_0115 or PGTDC60_0116 or PGTDC60_0502 or PGTDC60_0855 or PGTDC60_0871 or PGTDC60_2042
   KEGG R00375

36. 2'-Deoxyadenosine 5'-triphosphate:oxydized-thioredoxin 2'-oxidoreductase (MNXR4645_i), EC 1.17.4.2
   thioredoxin + ATP <=> thioredoxin disulfide + H2O + dATP  (intracellular)
   Genes: PGTDC60_1231
   KEGG R02014

37. ATP:dADP phosphotransferase (MNXR55765_i), EC 2.7.4.6
   ATP + dADP <=> dATP + ADP  (intracellular)
   KEGG R01137

38. 2'-Deoxyadenosine 5'-diphosphate:oxidized-thioredoxin 2'-oxidoreductase (MNXR55886_i), EC 1.17.4.1
   thioredoxin + ADP <=> thioredoxin disulfide + H2O + dADP  (intracellular)
   Genes: PGTDC60_1086 or MetaCyc_GJTB_1110_MONOMER
   KEGG R02017

39. ATP:dAMP phosphotransferase (MNXR55198_i), EC 2.7.4.11, 2.7.4.3
   dADP + ADP <=> ATP + dAMP  (intracellular)
   Genes: PGTDC60_1906
   KEGG R01547

40. 2'-Deoxyadenosine 5'-monophosphate phosphohydrolase (MNXR3879_i), EC 3.1.3.5
   H2O + dAMP <=> 2'-deoxyadenosine + phosphate  (intracellular)
   Genes: PGTDC60_1260
   KEGG R02088

41. Deoxyadenosine:orthophosphate ribosyltransferase (MNXR4523_i), EC 2.4.2.1, 2.4.2.4
   adenine + 2-deoxy-alpha-D-ribose 1-phosphate(2-) <=> 2'-deoxyadenosine + phosphate  (intracellular)
   Genes: PGTDC60_1684 or MetaCyc_GJTB_1731_MONOMER
   KEGG R02557

42. ATP:deoxyadenosine 5'-phosphotransferase (MNXR1405_i), EC 2.7.1.74, 2.7.1.76
   H(+) + dAMP + ADP <=> ATP + 2'-deoxyadenosine  (intracellular)
   Genes: PGTDC60_1260
   KEGG R02089

43. Deoxyadenosine aminohydrolase (MNXR1403_i), EC 3.5.4.17, 3.5.4.4
   H(+) + H2O + 2'-deoxyadenosine <=> NH4(+) + 2'-deoxyinosine  (intracellular)
   KEGG R02556

44. Deoxyinosine:orthophosphate ribosyltransferase (MNXR4527_i), EC 2.4.2.1, 2.4.2.4
   hypoxanthine + 2-deoxy-alpha-D-ribose 1-phosphate(2-) <=> phosphate + 2'-deoxyinosine  (intracellular)
   Genes: PGTDC60_1684
   KEGG R02748

45. 2'-Deoxyguanosine 5'-triphosphate:oxydized-thioredoxin 2'-oxidoreductase (MNXR4647_i), EC 1.17.4.2
   thioredoxin + GTP <=> thioredoxin disulfide + H2O + dGTP(3-)  (intracellular)
   Genes: PGTDC60_1231
   KEGG R02020

46. Deoxyguanosine 5'-triphosphate:DNA deoxynucleotidyltransferase (DNA-directed) (MNXR14583_i), EC 2.7.7.7
   diphosphate(3-) + DNA <=> dGTP(3-) + DNA  (intracellular)
   Genes: PGTDC60_0035 or PGTDC60_0100 or PGTDC60_0115 or PGTDC60_0116 or PGTDC60_0502 or PGTDC60_0855 or PGTDC60_0871 or PGTDC60_2042
   KEGG R00376

47. ATP:dGDP phosphotransferase (MNXR55762_i), EC 2.7.4.6
   H(+) + ATP + dGDP <=> dGTP(3-) + ADP  (intracellular)
   KEGG R01857

48. XMP:pyrophosphate phosphoribosyltransferase (MNXR56050_i), EC 2.4.2.22, 2.4.2.8
   9H-xanthine + 5-phosphoribosyl diphosphate <=> diphosphate(3-) + 5'-xanthylate(2-)  (intracellular)
   Genes: PGTDC60_1907 or PGTDC60_1276 or MetaCyc_GJTB_1311_MONOMER
   KEGG R02142

49. GMP:diphosphate 5-phospho-alpha-D-ribosyltransferase (MNXR55611_i), EC 2.4.2.22, 2.4.2.7, 2.4.2.8
   guanine + 5-phosphoribosyl diphosphate <=> diphosphate(3-) + GMP(3-)  (intracellular)
   Genes: PGTDC60_1907 or PGTDC60_1276 or MetaCyc_GJTB_1311_MONOMER or MetaCyc_GJTB_1958_MONOMER
   KEGG R01229

50. Guanosine 5'-monophosphate phosphohydrolase (MNXR3882_i), EC 3.1.3.1, 3.1.3.2, 3.1.3.25, 3.1.3.31, 3.1.3.5, 3.1.3.6, 3.6.1.11
   guanosine + phosphate <=> GMP(3-) + H2O  (intracellular)
   Genes: PGTDC60_1260 or MetaCyc_GJTB_867_MONOMER
   KEGG R01227

51. ATP:GMP phosphotransferase (MNXR55568_i), EC 2.7.4.8
   H(+) + GMP(3-) + ATP <=> GDP(2-) + ADP  (intracellular)
   Genes: PGTDC60_1631 or MetaCyc_GJTB_1673_MONOMER
   KEGG R00332

52. guanosine-3',5'-bis(diphosphate) 3'-diphosphohydrolase (MNXR55843_i), EC 3.1.7.2
   H(+) + guanosine 3',5'-bis(diphosphate) + H2O <=> diphosphate(3-) + GDP(2-)  (intracellular)
   Genes: MetaCyc_GJTB_86_MONOMER
   KEGG R00336

53. GTP phosphohydrolase (MNXR55786_i), EC 3.6.1.15, 3.6.1.3, 3.6.1.5, 3.6.5.-, 3.6.5.1, 3.6.5.2, 3.6.5.3, 3.6.5.4, 3.6.5.5, 3.6.5.6, 3.6.5.n1
   H(+) + H2O + GTP <=> H(+) + GDP(2-) + phosphate  (intracellular)
   Genes: MetaCyc_GJTB_1956_MONOMER
   KEGG R00335

54. ATP:GDP phosphotransferase (MNXR55757_i), EC 2.7.4.6, 2.7.4.8
   H(+) + GTP + ADP <=> ATP + GDP(2-)  (intracellular)
   KEGG R00330

55. GTP diphosphohydrolase (diphosphate-forming) (MNXR3897_i), EC 3.5.4.25, 3.6.1.19, 3.6.1.55, 3.6.1.8, 3.6.1.9
   H2O + GTP <=> H(+) + diphosphate(3-) + GMP(3-)  (intracellular)
   Genes: PGTDC60_0599 or PGTDC60_0698 or PGTDC60_1046
   KEGG R00426

56. XTP pyrophosphohydrolase (MNXR3896_i), EC 3.6.1.-, 3.6.1.19
   H(+) + diphosphate(3-) + 5'-xanthylate(2-) <=> XTP(3-) + H2O  (intracellular)
   Genes: PGTDC60_0599 or PGTDC60_0698 or PGTDC60_1046 or MetaCyc_GJTB_1070_MONOMER
   KEGG R02720

57. 2'-Deoxyinosine-5'-triphosphate pyrophosphohydrolase (MNXR55792_i), EC 3.6.1.-, 3.6.1.19
   dITP + H2O <=> H(+) + diphosphate(3-) + dIMP  (intracellular)
   Genes: PGTDC60_0599 or PGTDC60_0698 or PGTDC60_1046
   KEGG R03531

58. AMP:diphosphate phospho-D-ribosyltransferase (MNXR54984_i), EC 2.4.2.7, 2.4.2.8
   adenine + 5-phosphoribosyl diphosphate <=> diphosphate(3-) + AMP  (intracellular)
   KEGG R00190

59. Xanthosine 5'-phosphate phosphohydrolase (MNXR3872_i), EC 3.1.3.5
   H2O + 5'-xanthylate(2-) <=> xanthosine + phosphate  (intracellular)
   Genes: PGTDC60_1260 or MetaCyc_GJTB_867_MONOMER
   KEGG R02719

60. Xanthosine:orthophosphate ribosyltransferase (MNXR4528_i), EC 2.4.2.-, 2.4.2.1
   9H-xanthine + alpha-D-ribose 1-phosphate(2-) <=> xanthosine + phosphate  (intracellular)
   Genes: PGTDC60_1684 or MetaCyc_GJTB_1731_MONOMER
   KEGG R02297

61. inosine:phosphate alpha-D-ribosyltransferase (MNXR4526_i), EC 2.4.2.1, 2.4.2.15, 2.4.2.44
   hypoxanthine + alpha-D-ribose 1-phosphate(2-) <=> inosine + phosphate  (intracellular)
   Genes: PGTDC60_1684
   KEGG R01863

62. 1-(5'-Phosphoribosyl)-5-amino-4-(N-succinocarboxamide)-imidazole AMP-lyase (MNXR515_i), EC 4.3.2.2
   (2S)-2-[5-amino-1-(5-O-phosphonato-beta-D-ribosyl)imidazole-4-carboxamido]succinate <=> 5-amino-1-(5-phospho-D-ribosyl)imidazole-4-carboxamide(2-) + fumarate(2-)  (intracellular)
   Genes: PGTDC60_1092 or MetaCyc_GJTB_1116_MONOMER
   KEGG R04559

63. 1-(5-Phosphoribosyl)-5-amino-4-carboxyimidazole:L-aspartate ligase (ADP-forming) (MNXR4425_i), EC 6.3.2.6
   H(+) + (2S)-2-[5-amino-1-(5-O-phosphonato-beta-D-ribosyl)imidazole-4-carboxamido]succinate + ADP + phosphate <=> ATP + L-aspartate(1-) + 5-amino-1-(5-phosphonato-D-ribosyl)imidazole-4-carboxylate  (intracellular)
   Genes: PGTDC60_0896 or MetaCyc_GJTB_918_MONOMER
   KEGG R04591

64. 5-carboxyamino-1-(5-phospho-D-ribosyl)imidazole carboxymutase (MNXR591_i), EC 5.4.99.18
   5-amino-1-(5-phosphonato-D-ribosyl)imidazole-4-carboxylate <=> 5-carboxylatoamino-1-(5-O-phosphonato-D-ribosyl)imidazole(3-)  (intracellular)
   Genes: PGTDC60_0873 or MetaCyc_GJTB_893_MONOMER
   KEGG R07405

65. ATP:AMP phosphotransferase (MNXR479_i), EC 2.7.4.3
   AMP + ATP <=> 2 ADP  (intracellular)
   Genes: PGTDC60_1906 or MetaCyc_GJTB_1957_MONOMER
   KEGG R00127

66. guanosine 3'-diphosphate 5'-triphosphate 5'-phosphohydrolase (MNXR55609_i), EC 3.6.1.11, 3.6.1.40
   2 H(+) + guanosine 3',5'-bis(diphosphate) + phosphate <=> H(+) + guanosine 3'-diphosphate 5'-triphosphate + H2O  (intracellular)
   Genes: PGTDC60_0562
   KEGG R03409

67. ATP:GTP 3'-diphosphotransferase (MNXR55610_i), EC 2.7.6.5
   H(+) + AMP + guanosine 3'-diphosphate 5'-triphosphate <=> ATP + GTP  (intracellular)
   Genes: PGTDC60_0083 or PGTDC60_0650 or MetaCyc_GJTB_86_MONOMER
   KEGG R00429

68. 2',3'-Cyclic GMP 3'-nucleotidohydrolase (MNXR37_i), EC 3.1.4.16
   H2O + 2',3'-cyclic GMP <=> H(+) + 3'-GMP  (intracellular)
   Genes: PGTDC60_0446
   KEGG R05135

69. 2',3'-Cyclic AMP 3'-nucleotidohydrolase (MNXR36_i), EC 3.1.4.16
   H2O + 2',3'-cyclic AMP <=> H(+) + 3'-AMP  (intracellular)
   Genes: PGTDC60_0446
   KEGG R03537

70. ATP phosphohydrolase (MNXR892_i), EC 3.6.3.6
   H2O + ATP <=> H(+) + ADP + phosphate  (intracellular)
   Genes: PGTDC60_0084 or PGTDC60_0085 or PGTDC60_0086 or PGTDC60_0087 or PGTDC60_0088 or PGTDC60_0090 or MetaCyc_GJTB_983_MONOMER
   KEGG R00086

71. ATP:adenosine 5'-phosphotransferase (MNXR486_i), EC 2.7.1.20, 2.7.1.74
   H(+) + AMP + ADP <=> adenosine + ATP  (intracellular)
   Genes: PGTDC60_1260
   KEGG R00185

72. Adenosine 5'-monophosphate phosphohydrolase (MNXR3880_i), EC 3.1.3.1, 3.1.3.2, 3.1.3.31, 3.1.3.5, 3.1.3.6, 3.6.1.11, 3.6.1.5, 3.6.1.9
   adenosine + phosphate <=> AMP + H2O  (intracellular)
   Genes: PGTDC60_1260 or MetaCyc_GJTB_867_MONOMER
   KEGG R00183

73. Adenosine:phosphate alpha-D-ribosyltransferase (MNXR4522_i), EC 2.4.2.1, 2.4.2.28
   adenosine + phosphate <=> adenine + alpha-D-ribose 1-phosphate(2-)  (intracellular)
   Genes: PGTDC60_1684 or MetaCyc_GJTB_1731_MONOMER
   KEGG R01561

74. Adenosine ribohydrolase (MNXR56080_i), EC 3.2.2.1, 3.2.2.7, 3.2.2.8
   H2O + adenosine <=> adenine + beta-D-ribose  (intracellular)
   Genes: PGTDC60_1684
   KEGG R01245

75. guanosine:phosphate alpha-D-ribosyltransferase (MNXR4524_i), EC 2.4.2.1, 2.4.2.15
   guanine + alpha-D-ribose 1-phosphate(2-) <=> guanosine + phosphate  (intracellular)
   Genes: PGTDC60_1684
   KEGG R02147

76. ATP:pyruvate 2-O-phosphotransferase (MNXR4545_i), EC 2.7.1.40
   pyruvate + ATP <=> H(+) + ADP + phosphoenolpyruvate  (intracellular)
   KEGG R00200